One subsystem of KBase model GCF_000011805.1, a genome-scale metabolic model of Aliivibrio fischeri ES114: 9 reactions and 7 genes.
The model file names no subsystems; reactions are grouped by the subsystem or pathway that their identifiers have in BiGG, VMH, KEGG or MetaCyc, so a group may be only a fragment of its pathway.

- 2-Aceto-2-hydroxybutanoate <-> (R)-3-Hydroxy-3-methyl-2-oxopentanoate in the cytosol. (S)-2-Aceto-2-hydroxybutanoate:NADP+ oxidoreductase (isomerizing) (EC 1.1.1.86, 5.4.99.3), encoded by ilvC.
- NADP + 2,3-Dihydroxy-3-methylvalerate <-> NADPH + H+ + (R)-3-Hydroxy-3-methyl-2-oxopentanoate in the cytosol. (R)-2,3-Dihydroxy-3-methylpentanoate:NADP+ oxidoreductase (isomerizing) (EC 1.1.1.86), encoded by ilvC.
- Pyruvate + L-Valine <-> L-Alanine + 3-Methyl-2-oxobutanoate in the cytosol. L-Valine:pyruvate aminotransferase (EC 2.6.1.66), encoded by VF_RS00075.
- H2O + Acetyl-CoA + 3-Methyl-2-oxobutanoate -> CoA + H+ + 2-Isopropylmalate in the cytosol. acetyl-CoA:3-methyl-2-oxobutanoate C-acetyltransferase (thioester-hydrolysing, carboxymethyl-forming) (EC 2.3.3.13, 4.1.3.12), encoded by leuA.
- 2-Isopropylmalate <-> H2O + 2-Isopropylmaleate in the cytosol. 2-Isopropylmalate hydro-lyase (EC 4.2.1.33), encoded by leuD or leuC or (leuC and leuD).
- 3-Isopropylmalate <-> H2O + 2-Isopropylmaleate in the cytosol. 3-Isopropylmalate hydro-lyase (EC 4.2.1.33), encoded by leuD or leuC or (leuC and leuD).
- NAD + 3-Isopropylmalate <-> NADH + H+ + 2-isopropyl-3-oxosuccinate in the cytosol. 3-Isopropylmalate:NAD+ oxidoreductase (EC 1.1.1.85), encoded by leuB.
- 2,3-Dihydroxy-3-methylvalerate -> H2O + 3MOP in the cytosol. (R)-2,3-Dihydroxy-3-methylpentanoate hydro-lyase (EC 4.2.1.9), encoded by ilvD.
- NADP + 2,3-Dihydroxy-isovalerate <-> NADPH + H+ + 2-Oxo-3-hydroxyisovalerate in the cytosol. (R)-2,3-Dihydroxy-3-methylbutanoate:NADP+ oxidoreductase (isomerizing) (EC 1.1.1.86), encoded by ilvC.

Genes: leuA, ilvC, VF_RS00075, leuD, leuC, leuB, ilvD

Subsystem: Valine, leucine and isoleucine biosynthesis